Fatty Acid Degradation in Hungatella hathewayi DSM 13479
Subsystem of . (ModelSEED/MicrobiomeNotebooks), a genome-scale metabolic model of Hungatella hathewayi DSM 13479. It holds 9 reactions and 3 genes.
The model file names no subsystems; reactions are grouped by the subsystem or pathway that their identifiers have in BiGG, VMH, KEGG or MetaCyc, so a group may be only a fragment of its pathway.

reaction | equation | compartment | EC | gene rule | PMID
rxn02679_c0: Octanoyl-CoA:oxygen 2-oxidoreductase | FAD + H+ + Octanoyl-CoA <=> FADH2 + (2E)-Octenoyl-CoA | cytosol | 1.3.3.6, 1.3.99.-, 1.3.99.13 | AJJCMD_04565 or AJJCMD_04575 | -
rxn02720_c0: Lauroyl-CoA:(acceptor) 2,3-oxidoreductase | FAD + H+ + Lauroyl-CoA <=> FADH2 + (2E)-Dodecenoyl-CoA | cytosol | 1.3.3.6, 1.3.99.-, 1.3.99.13 | AJJCMD_04565 or AJJCMD_04575 | -
rxn00178_c0: Acetyl-CoA:acetyl-CoA C-acetyltransferase | 2 Acetyl-CoA <=> CoA + Acetoacetyl-CoA | cytosol | 2.3.1.9 | AJJCMD_27420 or AJJCMD_27420 | -
rxn03253_c0: Decanoyl-CoA:(acceptor) 2,3-oxidoreductase | FAD + H+ + Decanoyl-CoA <=> FADH2 + (2E)-Decenoyl-CoA | cytosol | 1.3.3.6, 1.3.99.-, 1.3.99.13 | AJJCMD_04565 or AJJCMD_04575 | -
rxn01802_c0: Glutaryl-CoA:(acceptor) 2,3-oxidoreductase (decarboxylating) | FAD + H+ + Glutaryl-CoA => CO2 + Crotonyl-CoA + FADH2 | cytosol | 1.3.99.7 | AJJCMD_04565 or AJJCMD_04575 | -
rxn00872_c0: Butanoyl-CoA:oxygen 2-oxidoreductase | Crotonyl-CoA + FADH2 => FAD + H+ + Butyryl-CoA | cytosol | 1.3.3.6, 1.3.8.1, 1.3.99.- | AJJCMD_04565 or AJJCMD_04575 or AJJCMD_04575 | -
rxn02803_c0: Tetradecanoyl-CoA:(acceptor) 2,3-oxidoreductase | FAD + H+ + Myristoyl-CoA <=> FADH2 + (2E)-Tetradecenoyl-CoA | cytosol | 1.3.3.6, 1.3.99.-, 1.3.99.13 | AJJCMD_04565 or AJJCMD_04575 | -
rxn00946_c0: Palmitoyl-CoA:oxygen 2-oxidoreductase | FAD + H+ + Palmitoyl-CoA <=> FADH2 + (2E)-Hexadecenoyl-CoA | cytosol | 1.3.3.6, 1.3.8.9, 1.3.99.- | AJJCMD_04565 or AJJCMD_04575 | -
rxn03251_c0: Hexanoyl-CoA:(acceptor) 2,3-oxidoreductase | FAD + H+ + Hexanoyl-CoA <=> FADH2 + (2E)-Hexenoyl-CoA | cytosol | 1.3.3.6, 1.3.8.1, 1.3.99.- | AJJCMD_04565 or AJJCMD_04575 | -